One subsystem of KBase model GCF_000016165.1, a genome-scale metabolic model of Desulforamulus reducens MI-1: 11 reactions and 11 genes.
The model file names no subsystems; reactions are grouped by the subsystem or pathway that their identifiers have in BiGG, VMH, KEGG or MetaCyc, so a group may be only a fragment of its pathway.

reaction | equation | compartment | EC | gene rule | PMID
CoA:apo-[acyl-carrier-protein] pantetheinephosphotransferase | CoA + apo-ACP ⇌ Adenosine 3-5-bisphosphate + ACP | cytosol | 2.7.8.-, 2.7.8.7 | DRED_RS15280 | -
ATP:pantothenate 4'-phosphotransferase | ATP + PAN ⇌ ADP + H+ + 4-phosphopantothenate | cytosol | 2.7.1.33 | DRED_RS09585 and DRED_RS00900 | -
(R)-4'-Phosphopantothenate:L-cysteine ligase | CTP + L-Cysteine + 4-phosphopantothenate → PPi + CMP + 2 H+ + (R)-4'-Phosphopantothenoyl-L-cysteine | cytosol | 6.3.2.5 | DRED_RS09125 | -
N-[(R)-4'-Phosphopantothenoyl]-L-cysteine carboxy-lyase | H+ + (R)-4'-Phosphopantothenoyl-L-cysteine → CO2 + Phosphopantetheine | cytosol | 4.1.1.36 | DRED_RS09125 | -
ATP:pantetheine-4'-phosphate adenylyltransferase | ATP + Phosphopantetheine ⇌ PPi + Dephospho-CoA | cytosol | 2.7.7.3 | DRED_RS11090 | -
ATP:dephospho-CoA 3'-phosphotransferase | ATP + Dephospho-CoA → ADP + CoA + H+ | cytosol | 2.7.1.24 | DRED_RS08580 | -
(R)-4'-Phosphopantothenate:L-cysteine ligase | ATP + L-Cysteine + 4-phosphopantothenate → PPi + AMP + 2 H+ + (R)-4'-Phosphopantothenoyl-L-cysteine | cytosol | 6.3.2.5, 6.3.2.51 | DRED_RS09125 | -
(R)-Pantoate:NADP+ 2-oxidoreductase | NADP + Pantoate ⇌ NADPH + H+ + 2-Dehydropantoate | cytosol | 1.1.1.169 | DRED_RS01520 or DRED_RS07170 | -
5,10-Methylenetetrahydrofolate:3-methyl-2-oxobutanoate hydroxymethyltransferase | H2O + 3-Methyl-2-oxobutanoate + 5-10-Methylenetetrahydrofolate ⇌ Tetrahydrofolate + 2-Dehydropantoate | cytosol | 2.1.2.11 | DRED_RS00845 and DRED_RS09570 | -
2,3-Dihydroxy-3-methylbutanoate:NADP+ oxidoreductase (isomerizing) | NADPH + H+ + ALCTT ⇌ NADP + 2,3-Dihydroxy-isovalerate | cytosol | 1.1.1.86 | DRED_RS01520 | -
2,3-Dihydroxy-3-methylbutanoate hydro-lyase | 2,3-Dihydroxy-isovalerate → H2O + 3-Methyl-2-oxobutanoate | cytosol | 4.2.1.9 | DRED_RS01505 | -

Subsystem: Pantothenate and CoA biosynthesis